Lactobacillus xiangfangensis strain LMG 26013 (Tjmoutinho/Lactobacillus): Glycine, serine and threonine metabolism
Organism: Lactiplantibacillus xiangfangensis
16 reactions and 22 genes.
The model file names no subsystems; reactions are grouped by the subsystem or pathway that their identifiers have in BiGG, VMH, KEGG or MetaCyc, so a group may be only a fragment of its pathway.

1. ATP:L-aspartate 4-phosphotransferase, EC 2.7.2.4
   ATP + L-Aspartate <-> ADP + 4-Phospho-L-aspartate  (cytosol)
   Genes: 942150_._3_._peg_._1428 or 942150_._3_._peg_._1848

2. L-Aspartate-4-semialdehyde:NADP+ oxidoreductase (phosphorylating), EC 1.2.1.11
   NADPH + H+ + 4-Phospho-L-aspartate -> NADP + Phosphate + L-Aspartate4-semialdehyde  (cytosol)
   Genes: 942150_._3_._peg_._1604 or 942150_._3_._peg_._1604

3. L-Homoserine:NAD+ oxidoreductase, EC 1.1.1.3
   NAD + L-Homoserine <-> NADH + H+ + L-Aspartate4-semialdehyde  (cytosol)
   Genes: (942150_._3_._peg_._1568 or 942150_._3_._peg_._343) or (942150_._3_._peg_._1568 or 942150_._3_._peg_._343)

4. L-Homoserine:NADP+ oxidoreductase, EC 1.1.1.3
   NADP + L-Homoserine <-> NADPH + H+ + L-Aspartate4-semialdehyde  (cytosol)
   Genes: (942150_._3_._peg_._1568 or 942150_._3_._peg_._343) or (942150_._3_._peg_._1568 or 942150_._3_._peg_._343)

5. ATP:(R)-glycerate 3-phosphotransferase, EC 2.7.1.31
   ATP + Glycerate <-> ADP + H+ + 3-Phosphoglycerate  (cytosol)
   Genes: 942150_._3_._peg_._1163 or 942150_._3_._peg_._151

6. 3-Phospho-D-glycerate:NAD+ 2-oxidoreductase, EC 1.1.1.95
   NAD + 3-Phosphoglycerate <-> NADH + H+ + 3-Phosphonooxypyruvate  (cytosol)
   Genes: 942150_._3_._peg_._217 or 942150_._3_._peg_._2650

7. 3-Phosphoserine:2-oxoglutarate aminotransferase, EC 2.6.1.52
   2-Oxoglutarate + phosphoserine <-> L-Glutamate + 3-Phosphonooxypyruvate  (cytosol)
   Genes: 942150_._3_._peg_._2651

8. ATP:L-homoserine O-phosphotransferase, EC 2.7.1.39
   ATP + L-Homoserine <-> ADP + H+ + O-Phospho-L-homoserine  (cytosol)
   Genes: 942150_._3_._peg_._342

9. O-phospho-L-homoserine phosphate-lyase (adding water;L-threonine-forming), EC 4.2.3.1, 4.2.99.2
   H2O + O-Phospho-L-homoserine -> Phosphate + L-Threonine  (cytosol)
   Genes: 942150_._3_._peg_._959

10. L-Arginine:glycine amidinotransferase, EC 2.1.4.1
   Glycine + L-Arginine <-> Ornithine + Glycocyamine  (cytosol)
   Genes: 942150_._3_._peg_._51

11. rxn12191, EC 1.1.1.-, 1.1.1.1
   NADP + Choline <-> NADPH + H+ + Betaine aldehyde  (cytosol)
   Genes: 942150_._3_._peg_._1245 or 942150_._3_._peg_._2021 or 942150_._3_._peg_._2755 or 942150_._3_._peg_._680

12. choline dehydrogenase, EC 1.1.1.1
   NAD + Choline <-> NADH + H+ + Betaine aldehyde  (cytosol)
   Genes: 942150_._3_._peg_._1245 or 942150_._3_._peg_._2021 or 942150_._3_._peg_._2755 or 942150_._3_._peg_._680

13. D-serine ammonia-lyase, EC 4.3.1.18
   D-Serine -> NH3 + Pyruvate  (cytosol)
   Genes: 942150_._3_._peg_._944

14. L-serine ammonia-lyase, EC 4.2.1.13, 4.3.1.17, 4.3.1.19
   L-Serine -> NH3 + Pyruvate  (cytosol)
   Genes: 942150_._3_._peg_._2848 and 942150_._3_._peg_._2849

15. 5,10-Methylenetetrahydrofolate:glycine hydroxymethyltransferase, EC 2.1.2.1
   H2O + Glycine + 5-10-Methylenetetrahydrofolate <-> L-Serine + Tetrahydrofolate  (cytosol)
   Genes: 942150_._3_._peg_._1486

16. S-aminomethyldihydrolipoylprotein:(6S)-tetrahydrofolate aminomethyltransferase (ammonia-forming), EC 2.1.2.10
   Tetrahydrofolate + S-Aminomethyldihydrolipoylprotein -> NH3 + 5-10-Methylenetetrahydrofolate + Dihydrolipolprotein  (cytosol)
   Genes: 942150_._3_._peg_._991